Arginine and proline metabolism in Leuconostoc kimchii IMSNU 11154
Subsystem of KBase model GCF_000092505.1, a genome-scale metabolic model of Leuconostoc kimchii IMSNU 11154. It holds 16 reactions and 14 genes.
The model file names no subsystems; reactions are grouped by the subsystem or pathway that their identifiers have in BiGG, VMH, KEGG or MetaCyc, so a group may be only a fragment of its pathway.

reaction | equation | compartment | EC | gene rule | PMID
Spermidine acetyltransferase (N8) | Acetyl-CoA + Spermidine → CoA + H+ + N8-Acetylspermidine | cytosol | 2.3.1.57 | LKI_RS08375 | -
N2-Acetyl-L-ornithine:2-oxoglutarate aminotransferase | 2-Oxoglutarate + N-Acetylornithine ⇌ L-Glutamate + 2-Acetamido-5-oxopentanoate | cytosol | 2.6.1.11 | LKI_RS06275 | -
ATP:L-glutamate 5-phosphotransferase | ATP + L-Glutamate ⇌ ADP + L-Glutamyl 5-phosphate | cytosol | 2.7.2.11 | LKI_RS05445 | -
L-glutamate-5-semialdehyde:NADP+ 5-oxidoreductase (phosphorylating) | NADPH + H+ + L-Glutamyl 5-phosphate → NADP + Phosphate + L-Glutamate5-semialdehyde | cytosol | 1.2.1.41 | LKI_RS05450 | -
L-glutamate 5-semialdehyde dehydratase (spontaneous) | L-Glutamate5-semialdehyde → H2O + H+ + 1-Pyrroline-5-carboxylate | cytosol | - | - | -
L-Proline:NADP+ 5-oxidoreductase | NADP + L-Proline ⇌ NADPH + 2 H+ + 1-Pyrroline-5-carboxylate | cytosol | 1.5.1.2 | LKI_RS07455 | -
L-Proline:NAD+ 5-oxidoreductase | NAD + L-Proline ⇌ NADH + 2 H+ + 1-Pyrroline-5-carboxylate | cytosol | 1.5.1.2 | LKI_RS07455 | -
Acetyl-CoA:L-glutamate N-acetyltransferase | Acetyl-CoA + L-Glutamate → CoA + H+ + N-Acetyl-L-glutamate | cytosol | 2.3.1.1 | LKI_RS06285 | -
N2-Acetyl-L-ornithine:L-glutamate N-acetyltransferase | L-Glutamate + N-Acetylornithine ⇌ Ornithine + N-Acetyl-L-glutamate | cytosol | 2.3.1.35 | LKI_RS06285 | -
N2-Acetyl-L-ornithine amidohydrolase | H2O + N-Acetylornithine ⇌ Acetate + Ornithine | cytosol | 3.5.1.14, 3.5.1.16 | LKI_RS01185 and LKI_RS01105 | -
Carbamoyl-phosphate:L-ornithine carbamoyltransferase | Ornithine + Carbamoylphosphate → Phosphate + H+ + Citrulline | cytosol | 2.1.3.3 | LKI_RS09235 | -
L-ornithine carboxy-lyase (putrescine-forming) | Ornithine + H+ → CO2 + Putrescine | cytosol | 4.1.1.17 | - | -
ATP:N-acetyl-L-glutamate 5-phosphotransferase | ATP + N-Acetyl-L-glutamate ⇌ ADP + n-acetylglutamyl-phosphate | cytosol | 2.7.2.8 | LKI_RS06280 | -
N-acetyl-L-glutamate-5-semialdehyde:NADP+ 5-oxidoreductase (phosphrylating) | NADPH + H+ + n-acetylglutamyl-phosphate → NADP + Phosphate + 2-Acetamido-5-oxopentanoate | cytosol | 1.2.1.38 | LKI_RS06290 | -
4-Guanidinobutanamide amidohydrolase | H2O + 4-Guanidinobutanamide → NH3 + 4-Guanidinobutanoate | cytosol | 3.5.1.4 | LKI_RS03320 | -
Urea-1-carboxylate amidohydrolase | H2O + 3 H+ + Allophanate → 2 CO2 + 2 NH3 | cytosol | 3.5.1.54 | LKI_RS00780 and LKI_RS00775 | -

Genes: LKI_RS05445, LKI_RS06285, LKI_RS08375, LKI_RS06275, LKI_RS03320, LKI_RS06280, LKI_RS07455, LKI_RS01185, LKI_RS01105, LKI_RS05450, LKI_RS06290, LKI_RS00780, LKI_RS00775, LKI_RS09235